ACHN_Zielinski_2017_core (PhysiCelldFBA/dfba_sbml_models): Transport, extracellular
Organism: Homo sapiens
38 reactions and 52 genes.
The model file names no subsystems; reactions are grouped by the subsystem or pathway that their identifiers have in BiGG, VMH, KEGG or MetaCyc, so a group may be only a fragment of its pathway.

1. L-alanine reversible transport via proton symport (ALAt2r)
   L-Alanine [extracellular space] + H+ [extracellular space] <-> L-Alanine [cytosol] + H+ [cytosol]
   Genes: SLC36A1

2. L-arginine transport in via sodium symport (ARGt4)
   L-Arginine [extracellular space] + Sodium [extracellular space] <-> L-Arginine [cytosol] + Sodium [cytosol]
   Genes: SLC6A14

3. L-asparagine transport in via sodium symport (ASNt4)
   L-Asparagine [extracellular space] + Sodium [extracellular space] <-> L-Asparagine [cytosol] + Sodium [cytosol]
   Genes: SLC6A14 or SLC38A4 or SLC38A2 or SLC38A1

4. choline, sodium cotransport (CHOLt4)
   Choline [extracellular space] + Sodium [extracellular space] <-> Choline [cytosol] + Sodium [cytosol]
   Genes: SLC5A7

5. citrate transport via sodium symport (CITt4_2)
   Citrate [extracellular space] + 2 Sodium [extracellular space] <-> Citrate [cytosol] + 2 Sodium [cytosol]
   Genes: SLC13A2

6. CO2 transporter via diffusion (CO2t)
   CO2 [extracellular space] <-> CO2 [cytosol]

7. L-glutamine reversible transport via sodium symport (GLNt4)
   L-Glutamine [extracellular space] + Sodium [extracellular space] -> L-Glutamine [cytosol] + Sodium [cytosol]
   Genes: SLC6A14 or SLC38A4 or SLC38A2 or SLC38A1

8. glycine reversible transport via proton symport (GLYt2r)
   Glycine [extracellular space] + H+ [extracellular space] <-> Glycine [cytosol] + H+ [cytosol]
   Genes: SLC36A1

9. glycine transport via sodium symport (GLYt4)
   Glycine [extracellular space] + Sodium [extracellular space] -> Glycine [cytosol] + Sodium [cytosol]
   Genes: SLC6A14 or SLC38A4 or SLC38A2 or SLC38A1

10. H2O transport via diffusion (H2Ot)
   H2O [extracellular space] <-> H2O [cytosol]
   Genes: SLC5A1

11. L-isoleucine transport in via sodium symport (ILEt4)
   L-Isoleucine [extracellular space] + Sodium [extracellular space] -> L-Isoleucine [cytosol] + Sodium [cytosol]
   Genes: SLC6A14

12. L-lactate reversible transport via proton symport (L_LACt2r)
   H+ [extracellular space] + L-Lactate [extracellular space] <-> H+ [cytosol] + L-Lactate [cytosol]
   Genes: SLC16A1 or SLC16A7 or SLC16A8 or SLC16A3

13. L-leucine transport in via sodium symport (LEUt4)
   L-Leucine [extracellular space] + Sodium [extracellular space] -> L-Leucine [cytosol] + Sodium [cytosol]
   Genes: SLC6A14 or SLC3A2 or SLC38A4 or SLC38A1 or SLC7A1 or SLC7A2 or SLC7A3

14. L-lysine transport in via sodium symport (LYSt4)
   L-Lysine [extracellular space] + Sodium [extracellular space] -> L-Lysine [cytosol] + Sodium [cytosol]
   Genes: SLC6A14 or SLC22A5

15. sodium transport (uniport) (NAt)
   Sodium [extracellular space] -> Sodium [cytosol]
   Genes: SLC5A3 or SLC5A5 or SLC5A1

16. sodium proton antiporter (H:NA is 1:1) (NAt3_1)
   Sodium [cytosol] + H+ [extracellular space] <-> H+ [cytosol] + Sodium [extracellular space]
   Genes: SLC9A2 or SLC9A3 or SLC9A4 or SLC9A5 or SLC9A1

17. Na+-K+-Cl- cotransport (NH4+) (NKCC2t)
   2 Chloride [extracellular space] + Sodium [extracellular space] + Ammonium [extracellular space] <-> 2 Chloride [cytosol] + Sodium [cytosol] + Ammonium [cytosol]
   Genes: SLC12A1 or SLC12A2

18. K+-Cl- cotransport (KCCt)
   Chloride [extracellular space] + potassium [extracellular space] <-> Chloride [cytosol] + potassium [cytosol]
   Genes: SLC12A5 or SLC12A4 or SLC12A6 or SLC12A7

19. Na+-K+-Cl- cotransport (NKCCt)
   2 Chloride [extracellular space] + potassium [extracellular space] + Sodium [extracellular space] <-> 2 Chloride [cytosol] + potassium [cytosol] + Sodium [cytosol]
   Genes: SLC12A1 or SLC12A2

20. L-aspartate transport via Na, H symport and K antiport (ASPt6)
   potassium [cytosol] + L-Aspartate [extracellular space] + H+ [extracellular space] + 3 Sodium [extracellular space] -> L-Aspartate [cytosol] + H+ [cytosol] + 3 Sodium [cytosol] + potassium [extracellular space]
   Genes: SLC1A1 or SLC1A2 or SLC1A3 or SLC1A6 or SLC1A7

21. Diffusion of aspartate into blood (ASPte)
   L-Aspartate [cytosol] -> L-Aspartate [extracellular space]

22. Na+/K+ exchanging ATPase (NaKt), EC 3.6.3.9
   ATP [cytosol] + H2O [cytosol] + Sodium [cytosol] + potassium [extracellular space] -> ADP [cytosol] + H+ [cytosol] + potassium [cytosol] + Phosphate [cytosol] + Sodium [extracellular space]
   Genes: (ATP1B1 and ATP1A3) or (ATP1A2 and ATP1B4) or (ATP1B3 and ATP1A1) or (ATP1B1 and ATP1A4) or (ATP1B2 and ATP1A3) or (ATP1B2 and ATP1A1) or (ATP1B2 and ATP1A2) or (ATP1B1 and ATP1A1) or (ATP1B4 and ATP1A1) or (ATP1A4 and ATP1B4) or (ATP1B1 and ATP1A2)

23. Glutamate transport via Na, H symport and K antiport (GLUt6)
   potassium [cytosol] + L-Glutamate [extracellular space] + H+ [extracellular space] + 3 Sodium [extracellular space] -> L-Glutamate [cytosol] + H+ [cytosol] + 3 Sodium [cytosol] + potassium [extracellular space]
   Genes: SLC1A1 or SLC1A2 or SLC1A3 or SLC1A6 or SLC1A7

24. L-glutamate secretion via secretory vesicle (ATP driven) (GLUVESSEC), EC 3.6.3.21
   ATP [cytosol] + L-Glutamate [cytosol] + H2O [cytosol] -> ADP [cytosol] + H+ [cytosol] + Phosphate [cytosol] + L-Glutamate [extracellular space]
   Genes: SLC17A6 or SLC17A7 or SLC17A8

25. o2 transport (diffusion) (O2t)
   O2 [extracellular space] <-> O2 [cytosol]

26. L-phenylalanine transport in via sodium symport (PHEt4)
   Sodium [extracellular space] + L-Phenylalanine [extracellular space] -> Sodium [cytosol] + L-Phenylalanine [cytosol]
   Genes: SLC6A14 or SLC38A4 or SLC38A2 or SLC38A1 or SLC7A1 or SLC7A2 or SLC7A3

27. phosphate mitochondrial transport via proton symport (PIt2m_2)
   2 H+ [cytosol] + Phosphate [cytosol] <-> 2 H+ [mitochondrion] + Phosphate [mitochondrion]

28. phosphate transport in/out via Na+ symporter (PIt8)
   1.5 Sodium [extracellular space] + Phosphate [extracellular space] <-> 1.5 Sodium [cytosol] + Phosphate [cytosol]
   Genes: SLC20A1 or SLC20A2

29. L-proline reversible transport via proton symport (PROt2r)
   H+ [extracellular space] + L-Proline [extracellular space] <-> H+ [cytosol] + L-Proline [cytosol]
   Genes: SLC36A1

30. Na+/Proline-L symporter (PROt4)
   Sodium [extracellular space] + L-Proline [extracellular space] -> Sodium [cytosol] + L-Proline [cytosol]
   Genes: SLC38A4 or SLC38A2 or SLC38A1

31. L-serine via sodium symport (SERt4)
   Sodium [extracellular space] + L-Serine [extracellular space] <-> Sodium [cytosol] + L-Serine [cytosol]
   Genes: SLC6A14 or SLC38A4 or SLC38A2 or SLC38A1

32. L-threonine  via sodium symport (THRt4)
   Sodium [extracellular space] + L-Threonine [extracellular space] -> Sodium [cytosol] + L-Threonine [cytosol]
   Genes: SLC6A14 or SLC38A2 or SLC38A1

33. L-tryptophan transport in via sodium symport (TRPt4)
   Sodium [extracellular space] + L-Tryptophan [extracellular space] -> Sodium [cytosol] + L-Tryptophan [cytosol]
   Genes: SLC6A14

34. L-tyrosine transport in via sodium symport (TYRt4)
   Sodium [extracellular space] + L-Tyrosine [extracellular space] -> Sodium [cytosol] + L-Tyrosine [cytosol]
   Genes: SLC6A14

35. Urea transport via facilitate diffusion (UREAt)
   Urea [extracellular space] <-> Urea [cytosol]
   Genes: SLC14A1 or SLC14A2 or SLC5A5 or SLC5A1

36. L-valine transport in via sodium symport (VALt4)
   Sodium [extracellular space] + L-Valine [extracellular space] -> Sodium [cytosol] + L-Valine [cytosol]
   Genes: SLC6A14

37. chloride transport via bicarbonate countertransport (2:1) (CLHCO3tex2)
   Bicarbonate [cytosol] + 2 Chloride [extracellular space] -> 2 Chloride [cytosol] + Bicarbonate [extracellular space]
   Genes: SLC26A6 or SLC26A6 or SLC26A6

38. bicarbonate transport (Na/HCO3 cotransport) (HCO3_NAt)
   Bicarbonate [extracellular space] + Sodium [extracellular space] <-> Bicarbonate [cytosol] + Sodium [cytosol]
   Genes: SLC4A7